One subsystem of Model Exported from COBRA Toolbox (emilpaulitz/PCM), a genome-scale metabolic model of an organism or community that the file does not name: 25 reactions and 8 genes.

1. phytyl-diphosphate:homogentisate phytyltransferase (decarboxylating)
   Homogentisate + [PR010401] Phytyl_diphosphate => Diphosphate, Pyrophosphate + 2-Methyl-6-phytylquinol + CO2, carbon dioxide  (chloroplast)
   Genes: ATTsu_0_2G18890
   Note: Imported from aragem model, gpr from Uniprot

2. S-adenosyl-L-methionine:2-methyl-6-phytyl-1,4-benzoquinol C3-methyltransferase
   2-Methyl-6-phytylquinol + S-Adenosylmethionine => H+, proton + 2,3-Dimethyl-5-phytylquinol + Adenosylhomocysteine  (chloroplast)
   Genes: ATTsu_0_3G58500

3. chorismate hydroxymutase
   2 H+, proton + Chorismate => Isochorismate  (chloroplast)
   Genes: ATTsu_0_1G27480

4. chorismate hydroxymutase (reversible)
   Isochorismate => 2 H+, proton + Chorismate  (chloroplast)
   Genes: ATTsu_0_1G27480

5. chorismate hydroxymutase
   2 H+, proton + Chorismate => Isochorismate  (chloroplast)
   Genes: ATTsu_0_1G67190

6. chorismate hydroxymutase (reversible)
   Isochorismate => 2 H+, proton + Chorismate  (chloroplast)
   Genes: ATTsu_0_1G67190

7. O-succinylbenzoate:CoA ligase (AMP-forming)
   Adenosine 5-triphosphate + 3 H+, proton + 2-Succinylbenzoate + CoA => Adenosine 5-monophosphate + Diphosphate, Pyrophosphate + 2-Succinylbenzoyl-CoA  (chloroplast)
   Note: Imported from aragem model, gpr from Uniprot

8. 4-(2-carboxyphenyl)-4-oxobutanoyl-CoA dehydratase (cyclizing)
   2-Succinylbenzoyl-CoA => H2O, water + 1,4-Dihydroxy-2-naphthoyl-CoA  (chloroplast)
   Note: Evidence and GPR from Uniprot or BRENDA

9. S-adenosyl-L-methionine:2-phytyl-1,4-naphthoquinol C-methyltransferase (reversible)
   H+, proton + Phylloquinol + Adenosylhomocysteine => Demethylphylloquinol + S-Adenosylmethionine  (chloroplast)
   Genes: ATTsu_0_1G31690

10. S-adenosyl-L-methionine:2-phytyl-1,4-naphthoquinol C-methyltransferase
   Demethylphylloquinol + S-Adenosylmethionine => H+, proton + Phylloquinol + Adenosylhomocysteine  (chloroplast)
   Genes: ATTsu_0_1G31690

11. S-adenosyl-L-methionine:2-methyl-6-phytyl-1,4-benzoquinol C3-methyltransferase (reversible)
   H+, proton + 2,3-Dimethyl-5-phytylquinol + Adenosylhomocysteine => 2-Methyl-6-phytylquinol + S-Adenosylmethionine  (chloroplast)
   Genes: ATTsu_0_3G58500

12. delta-tocopherol lyase (decyclizing)
   2-Methyl-6-phytylquinol => delta-Tocopherol  (chloroplast)
   Genes: ATTsu_0_4G40020

13. delta-tocopherol lyase (decyclizing) (reversible)
   delta-Tocopherol => 2-Methyl-6-phytylquinol  (chloroplast)
   Genes: ATTsu_0_4G40020

14. S-adenosyl-L-methionine:delta-tocopherol 5-O-methyltransferase
   delta-Tocopherol + S-Adenosylmethionine => H+, proton + beta-Tocopherol + Adenosylhomocysteine  (chloroplast)
   Genes: ATTsu_0_1G57950
   Note: Imported from aragem model, gpr from Uniprot

15. 2-succinyl-5-enolpyruvyl-6-hydroxy-3-cyclohexene-1-carboxylate synthase
   alpha-Ketoglutarate, 2-Oxoglutarate + 2 H+, proton + Isochorismate => 2-Succinyl-5-enolpyruvyl-6-hydroxy-3-cyclohexene-1-carboxylate + CO2, carbon dioxide  (chloroplast)
   Note: Imported from aragem model, gpr from Uniprot

16. 2-succinyl-6-hydroxy-2,4-cyclohexadiene-1-carboxylate synthase
   2-Succinyl-5-enolpyruvyl-6-hydroxy-3-cyclohexene-1-carboxylate => Pyruvate + H+, proton + (1R,6R)-6-Hydroxy-2-succinylcyclohexa-2,4-diene-1-carboxylate  (chloroplast)
   Note: Imported from aragem model, gpr from Uniprot

17. S-adenosyl-L-methionine:6-geranylgeranyl-2-methylbenzene-1,4-diol C3-methyltransferase (reversible)
   H+, proton + 6-Geranylgeranyl-2,3-dimethylbenzene-1,4-diol + Adenosylhomocysteine => 6-Geranylgeranyl-2-methylbenzene-1,4-diol + S-Adenosylmethionine  (chloroplast)
   Genes: ATTsu_0_3G58500

18. S-adenosyl-L-methionine:6-geranylgeranyl-2-methylbenzene-1,4-diol C3-methyltransferase
   6-Geranylgeranyl-2-methylbenzene-1,4-diol + S-Adenosylmethionine => H+, proton + 6-Geranylgeranyl-2,3-dimethylbenzene-1,4-diol + Adenosylhomocysteine  (chloroplast)
   Genes: ATTsu_0_3G58500

19. NADPH:demethylphylloquinone oxidoreductase
   NADPH + H+, proton + 2-Phytyl-1,4-naphthoquinone => NADP+ + Demethylphylloquinol  (chloroplast)
   Genes: ATTsu_0_5G17520

20. NADPH:demethylphylloquinone oxidoreductase (reversible)
   NADP+ + Demethylphylloquinol => NADPH + H+, proton + 2-Phytyl-1,4-naphthoquinone  (chloroplast)
   Genes: ATTsu_0_5G17520

21. S-adenosyl-L-methionine:gamma-tocopherol 5-O-methyltransferase
   gamma-Tocopherol + S-Adenosylmethionine => H+, proton + alpha-Tocopherol + Adenosylhomocysteine  (chloroplast)
   Genes: ATTsu_0_1G57950
   Note: Imported from aragem model, gpr from Uniprot

22. (1R,6R)-6-hydroxy-2-succinylcyclohexa-2,4-diene-1-carboxylate hydrolyase (2-succinylbenzoate-forming)
   (1R,6R)-6-Hydroxy-2-succinylcyclohexa-2,4-diene-1-carboxylate => H2O, water + 2-Succinylbenzoate  (chloroplast)
   Note: Imported from aragem model, gpr from Uniprot

23. gamma-tocopherol lyase (decyclizing)
   2,3-Dimethyl-5-phytylquinol => gamma-Tocopherol  (chloroplast)
   Genes: ATTsu_0_4G40020

24. gamma-tocopherol lyase (decyclizing) (reversible)
   gamma-Tocopherol => 2,3-Dimethyl-5-phytylquinol  (chloroplast)
   Genes: ATTsu_0_4G40020

25. phytyl-diphosphate:2-carboxy-1,4-naphthoquinone phytyltransferase
   [PR010401] Phytyl_diphosphate + 2-Carboxy-1,4-naphthoquinone => Diphosphate, Pyrophosphate + 2-Phytyl-1,4-naphthoquinone + CO2, carbon dioxide  (chloroplast)
   Note: Evidence and GPR from Uniprot or BRENDA

Subsystem: Ubiquinone and other terpenoid-quinone biosynthesis